Nostoc-punctiforme (paromita98/RECONSTRUCTION-OF-GENOME-SCALE-METABOLIC-MODEL): CDP-diacylglycerol biosynthesis III
Organism: Nostoc punctiforme
34 reactions and 3 genes.

- H+ + NADH + Glycerone-phosphate => NAD + Glycerol-3-phosphate in the cytosol. sn-Glycerol-3-phosphate:NAD+ 2-oxidoreductase (EC 1.1.1.8), encoded by NC_010628_1_1176935_1177840.
- H+ + NADPH + Glycerone-phosphate => NADP + Glycerol-3-phosphate in the cytosol. sn-Glycerol-3-phosphate:NADP+ 2-oxidoreductase (EC 1.1.1.94), encoded by NC_010628_1_1176935_1177840.
- Acyl-CoA + 2-Acyl-sn-glycerol 3-phosphate => H+ + CoA + 1,2-diacyl-sn-glycerol 3-phosphate in the cytosol. Acyl-CoA:2-acyl-sn-glycerol-3-phosphate O-acyltransferase (EC 2.3.1.51), encoded by NC_010628_1_4930731_4930063.
- CTP + 1,2-diacyl-sn-glycerol 3-phosphate <=> PPi + H+ + CDP-diacylglycerol in the cytosol. CTP:phosphatidate cytidyltransferase (EC 2.7.7.41), encoded by NC_010628_1_7188014_7187178.
- H+ + Dodecanoyl-ACP + 1-dodecanoyl-sn-glycerol 3-phosphate => ACP + 1,2-didodecanoyl-sn-glycerol 3-phosphate in the cytosol. 1-tetradecanoyl-sn-glycerol 3-phosphate O-acyltransferase (n-C12:0) (EC 2.3.1.51), encoded by NC_010628_1_4930731_4930063.
- H+ + Myristoyl-ACP + 1-tetradecanoyl-sn-glycerol 3-phosphate <=> ACP + 1,2-ditetradecanoyl-sn-glycerol 3-phosphate in the cytosol. 1-tetradecanoyl-sn-glycerol 3-phosphate O-acyltransferase (n-C14:0) (EC 2.3.1.51), encoded by NC_010628_1_4930731_4930063.
- CTP + 1,2-ditetradecanoyl-sn-glycerol 3-phosphate => PPi + H+ + CDP-1,2-ditetradecanoylglycerol in the cytosol. CDP-diacylglycerol synthetase (n-C14:0) (EC 2.7.7.41), encoded by NC_010628_1_7188014_7187178.
- CTP + 1,2-didodecanoyl-sn-glycerol 3-phosphate => PPi + H+ + CDP-1,2-didodecanoylglycerol in the cytosol. CDP-diacylglycerol synthetase (n-C12:0) (EC 2.7.7.41), encoded by NC_010628_1_7188014_7187178.
- Tetradecenoyl-ACP + 1-tetradec-7-enoyl-sn-glycerol 3-phosphate => ACP + 1,2-ditetradec-7-enoyl-sn-glycerol 3-phosphate in the cytosol. 1-tetradec-7-enoyl-sn-glycerol 3-phosphate O-acyltransferase (n-C14:1) (EC 2.3.1.51), encoded by NC_010628_1_4930731_4930063.
- CTP + 1,2-ditetradec-7-enoyl-sn-glycerol 3-phosphate => PPi + H+ + CDP-1,2-ditetradec-7-enoylglycerol in the cytosol. CDP-diacylglycerol synthetase (n-C14:1) (EC 2.7.7.41), encoded by NC_010628_1_7188014_7187178.
- Palmitoyl-ACP + 1-hexadecanoyl-sn-glycerol 3-phosphate => ACP + 1,2-dihexadecanoyl-sn-glycerol 3-phosphate in the cytosol. 1-hexadecanoyl-sn-glycerol 3-phosphate O-acyltransferase (n-C16:0) (EC 2.3.1.51), encoded by NC_010628_1_4930731_4930063.
- CTP + 1,2-dihexadecanoyl-sn-glycerol 3-phosphate => PPi + H+ + CDP-1,2-dihexadecanoylglycerol in the cytosol. CDP-diacylglycerol synthetase (n-C16:0) (EC 2.7.7.41), encoded by NC_010628_1_7188014_7187178.
- Hexadecenoyl-ACP + 1-hexadec-9-enoyl-sn-glycerol 3-phosphate => ACP + 1,2-dihexadec-9-enoyl-sn-glycerol 3-phosphate in the cytosol. 1-hexadec-7-enoyl-sn-glycerol 3-phosphate O-acyltransferase (n-C16:1) (EC 2.3.1.51), encoded by NC_010628_1_4930731_4930063.
- CTP + 1,2-dihexadec-9-enoyl-sn-glycerol 3-phosphate => PPi + H+ + CDP-1,2-dihexadec-9-enoylglycerol in the cytosol. CDP-diacylglycerol synthetase (n-C16:1) (EC 2.7.7.41), encoded by NC_010628_1_7188014_7187178.
- H+ + Octadecanoyl-ACP + 1-octadecanoyl-sn-glycerol 3-phosphate => ACP + 1,2-dioctadecanoyl-sn-glycerol 3-phosphate in the cytosol. 1-octadecanoyl-sn-glycerol 3-phosphate O-acyltransferase (n-C18:0) (EC 2.3.1.51), encoded by NC_010628_1_4930731_4930063.
- CTP + 1,2-dioctadecanoyl-sn-glycerol 3-phosphate => PPi + H+ + CDP-1,2-dioctadecanoylglycerol in the cytosol. CDP-diacylglycerol synthetase (n-C18:0) (EC 2.7.7.41), encoded by NC_010628_1_7188014_7187178.
- Octadecenoyl-ACP + 1-octadec-11-enoyl-sn-glycerol 3-phosphate => ACP + 1,2-dioctadec-11-enoyl-sn-glycerol 3-phosphate in the cytosol. 1-octadec-7-enoyl-sn-glycerol 3-phosphate O-acyltransferase (n-C18:1) (EC 2.3.1.51), encoded by NC_010628_1_4930731_4930063.
- CTP + 1,2-dioctadec-11-enoyl-sn-glycerol 3-phosphate => PPi + H+ + CDP-1,2-dioctadec-11-enoylglycerol in the cytosol. CDP-diacylglycerol synthetase (n-C18:1) (EC 2.7.7.41), encoded by NC_010628_1_7188014_7187178.
- Palmitoyl-CoA + 1-hexadecanoyl-sn-glycerol 3-phosphate => CoA + 1,2-dihexadecanoyl-sn-glycerol 3-phosphate in the cytosol. palmitoyl-1-acylglycerol-3-phosphate O-acyltransferase (EC 2.3.1.51), encoded by NC_010628_1_4930731_4930063.
- H+ + Myristoyl-CoA + 1-tetradecanoyl-sn-glycerol 3-phosphate => CoA + 1,2-ditetradecanoyl-sn-glycerol 3-phosphate in the cytosol. myristoyl-1-acylglycerol-3-phosphate O-acyltransferase (EC 2.3.1.51), encoded by NC_010628_1_4930731_4930063.
- H+ + strcoa + 1-octadecanoyl-sn-glycerol 3-phosphate => CoA + 1,2-dioctadecanoyl-sn-glycerol 3-phosphate in the cytosol. stearoyl-1-acylglycerol-3-phosphate O-acyltransferase (EC 2.3.1.51), encoded by NC_010628_1_4930731_4930063.
- fa11coa + 1-isoheptadecanoyl-sn-glycerol 3-phosphate => H+ + CoA + 1,2-diisoheptadecanoyl-sn-glycerol 3-phosphate in the cytosol. isoheptadecanoyl-1-acylglycerol-3-phosphate O-acyltransferase (EC 2.3.1.51), encoded by NC_010628_1_4930731_4930063.
- CTP + 1,2-diisoheptadecanoyl-sn-glycerol 3-phosphate <=> PPi + H+ + CDP-1,2-diisoheptadecanoylglycerol in the cytosol. isoheptadecanoyl-phosphatidate cytidylyltransferase (EC 2.7.7.41), encoded by NC_010628_1_7188014_7187178.
- fa12coa + 1-anteisoheptadecanoyl-sn-glycerol 3-phosphate => H+ + CoA + 1,2-dianteisoheptadecanoyl-sn-glycerol 3-phosphate in the cytosol. anteisoheptadecanoyl-1-acylglycerol-3-phosphate O-acyltransferase (EC 2.3.1.51), encoded by NC_010628_1_4930731_4930063.
- CTP + 1,2-dianteisoheptadecanoyl-sn-glycerol 3-phosphate <=> PPi + H+ + CDP-1,2-dianteisoheptadecanoylglycerol in the cytosol. anteisoheptadecanoyl-phosphatidate cytidylyltransferase (EC 2.7.7.41), encoded by NC_010628_1_7188014_7187178.
- fa1coa + 1-isotetradecanoyl-sn-glycerol 3-phosphate => H+ + CoA + 1,2-diisotetradecanoyl-sn-glycerol 3-phosphate in the cytosol. isotetradecanoyl-1-acylglycerol-3-phosphate O-acyltransferase (EC 2.3.1.51), encoded by NC_010628_1_4930731_4930063.
- CTP + 1,2-diisotetradecanoyl-sn-glycerol 3-phosphate <=> PPi + H+ + CDP-1,2-diisotetradecanoylglycerol in the cytosol. isotetradecanoyl-phosphatidate cytidylyltransferase (EC 2.7.7.41), encoded by NC_010628_1_7188014_7187178.
- fa3coa + 1-isopentadecanoyl-sn-glycerol 3-phosphate => H+ + CoA + 1,2-diisopentadecanoyl-sn-glycerol 3-phosphate in the cytosol. isopentadecanoyl-1-acylglycerol-3-phosphate O-acyltransferase (EC 2.3.1.51), encoded by NC_010628_1_4930731_4930063.
- CTP + 1,2-diisopentadecanoyl-sn-glycerol 3-phosphate <=> PPi + H+ + CDP-1,2-diisopentadecanoylglycerol in the cytosol. isopentadecanoyl-phosphatidate cytidylyltransferase (EC 2.7.7.41), encoded by NC_010628_1_7188014_7187178.
- fa4coa + 1-anteisopentadecanoyl-sn-glycerol 3-phosphate => H+ + CoA + 1,2-dianteisopentadecanoyl-sn-glycerol 3-phosphate in the cytosol. anteisopentadecanoyl-1-acylglycerol-3-phosphate O-acyltransferase (EC 2.3.1.51), encoded by NC_010628_1_4930731_4930063.
- CTP + 1,2-dianteisopentadecanoyl-sn-glycerol 3-phosphate <=> PPi + H+ + CDP-1,2-dianteisopentadecanoylglycerol in the cytosol. anteisopentadecanoyl-phosphatidate cytidylyltransferase (EC 2.7.7.41), encoded by NC_010628_1_7188014_7187178.
- fa6coa + 1-isohexadecanoyl-sn-glycerol 3-phosphate => H+ + CoA + 1,2-diisohexadecanoyl-sn-glycerol 3-phosphate in the cytosol. isohexadecanoyl-1-acylglycerol-3-phosphate O-acyltransferase (EC 2.3.1.51), encoded by NC_010628_1_4930731_4930063.
- CTP + 1,2-diisohexadecanoyl-sn-glycerol 3-phosphate <=> PPi + H+ + CDP-1,2-diisohexadecanoylglycerol in the cytosol. isohexadecanoyl-phosphatidate cytidylyltransferase (EC 2.7.7.41), encoded by NC_010628_1_7188014_7187178.
- CTP + 2-O-(3’-hydroxy)geranyl-3-O-geranyl-sn-glycerol => PPi + CDP-2-O-(3’-hydroxy)geranyl-3-O-geranyl-sn-glycerol in the cytosol. CDP-2-O-(3'-hydroxy)geranyl-3-O-geranyl-sn-glycerol synthase (EC 2.7.7.41), encoded by NC_010628_1_7188014_7187178.

Genes: NC_010628_1_1176935_1177840, NC_010628_1_7188014_7187178, NC_010628_1_4930731_4930063